Cardiolipin Biosynthesis CL(a-13:0/a-15:0/i-21:0/i-13:0)[rac] (SMP0360982)

Organism: Homo sapiens
Category: Metabolite Pathway / Metabolic

Summary:
Cardiolipin (CL) is an important component of the inner mitochondrial membrane where it constitutes about 20% of the total lipid composition. It is essential for the optimal function of numerous enzymes that are involved in mitochondrial energy metabolism (Wikipedia). Cardiolipin biosynthesis occurs mainly in the mitochondria, but there also exists an alternative synthesis route for CDP-diacylglycerol that takes place in the endoplasmic reticulum. This second route may supplement this pathway. All membrane-localized enzymes are coloured dark green in the image. First, dihydroxyacetone phosphate (or glycerone phosphate) from glycolysis is used by the cytosolic enzyme glycerol-3-phosphate dehydrogenase [NAD(+)] to synthesize sn-glycerol 3-phosphate. Second, the mitochondrial outer membrane enzyme glycerol-3-phosphate acyltransferase esterifies an acyl-group to the sn-1 position of sn-glycerol 3-phosphate to form 1-acyl-sn-glycerol 3-phosphate (lysophosphatidic acid or LPA). Third, the enzyme 1-acyl-sn-glycerol-3-phosphate acyltransferase converts LPA into phosphatidic acid (PA or 1,2-diacyl-sn-glycerol 3-phosphate) by esterifying an acyl-group to the sn-2 position of the glycerol backbone. PA is then transferred to the inner mitochondrial membrane to continue cardiolipin synthesis. Fourth, magnesium-dependent phosphatidate cytidylyltransferase catalyzes the conversion of PA into CDP-diacylglycerol. Fifth, CDP-diacylglycerol--glycerol-3-phosphate 3-phosphatidyltransferase synthesizes phosphatidylglycerophosphate (PGP). Sixth, phosphatidylglycerophosphatase and protein-tyrosine phosphatase dephosphorylates PGP to form phosphatidylglycerol (PG). Last, cardiolipin synthase catalyzes the synthesis of cardiolipin by transferring a phosphatidyl group from a second CDP-diacylglycerol to PG. It requires a divalent metal cation cofactor.

Proteins:
Glycerol-3-phosphate dehydrogenase [NAD(+)], cytoplasmic (GPD1, P21695); 1-Acyl-sn-glycerol-3-phosphate acyltransferase epsilon (AGPAT5, Q9NUQ2); Phosphatidate cytidylyltransferase 2 (CDS2, O95674); CDP-diacylglycerol--glycerol-3-phosphate 3-phosphatidyltransferase, mitochondrial (PGS1, Q32NB8); Phosphatidylglycerophosphatase and protein-tyrosine phosphatase 1 (PTPMT1, Q8WUK0); Cardiolipin synthase (CRLS1, Q9UJA2); Glycerol-3-phosphate acyltransferase

Genes in the diagram:
GPAM

Metabolites:
Anteisopentadecanoyl-CoA; Anteisotridecanoyl-CoA; CDP-DG(a-13:0/a-15:0); CDP-DG(i-21:0/i-13:0); Coenzyme A; Cytidine monophosphate; Cytidine triphosphate; Dihydroxyacetone phosphate; Glycerol 3-phosphate; Hydrogen Ion; LysoPA(a-13:0/0:0); NAD; NADH; PA(a-13:0/a-15:0); PG(16:0/16:0); PGP(a-13:0/a-15:0); Phosphate; Pyrophosphate; Water

Reactions among these elements:
1. Dihydroxyacetone phosphate + NADH => Glycerol 3-phosphate + NAD; enzyme: Glycerol-3-phosphate dehydrogenase [NAD(+)], cytoplasmic (GPD1)
2. Anteisotridecanoyl-CoA + Glycerol 3-phosphate => Coenzyme A + LysoPA(a-13:0/0:0); enzyme: Glycerol-3-phosphate acyltransferase (GPAM)
3. LysoPA(a-13:0/0:0) + Anteisopentadecanoyl-CoA => PA(a-13:0/a-15:0) + Coenzyme A; enzyme: 1-Acyl-sn-glycerol-3-phosphate acyltransferase epsilon (AGPAT5)
4. Cytidine triphosphate + PA(a-13:0/a-15:0) => Pyrophosphate + CDP-DG(a-13:0/a-15:0); enzyme: Phosphatidate cytidylyltransferase 2 (CDS2)
5. CDP-DG(a-13:0/a-15:0) + Glycerol 3-phosphate => PGP(a-13:0/a-15:0) + Cytidine monophosphate; enzyme: CDP-diacylglycerol--glycerol-3-phosphate 3-phosphatidyltransferase, mitochondrial (PGS1)

References:
PMID 16678169, PMID 21173190, PMID 22409430, PMID 16460752, PMID 24549054, PMID 7772607, PMID 14702039, PMID 17974005